One subsystem of Achromobacter xylosoxidans GCA_013413495.1 (cristalzucsd/Achromobacter_xylosoxidans), a genome-scale metabolic model of Achromobacter xylosoxidans: 19 reactions and 24 genes.
The model file names no subsystems; reactions are grouped by the subsystem or pathway that their identifiers have in BiGG, VMH, KEGG or MetaCyc, so a group may be only a fragment of its pathway.

- D-Fructose 1,6-bisphosphate + H2O => Phosphate + D-Fructose 6-phosphate in the cytoplasm. Fructose-bisphosphatase (EC 3.1.3.11), encoded by G_NYS13846__46__1.
- D-Glucose 6-phosphate <=> D-Fructose 6-phosphate in the cytoplasm. Glucose-6-phosphate isomerase (EC 5.3.1.9), encoded by G_NYS11240__46__1 or G_NYS14798__46__1.
- D-Fructose 6-phosphate <=> Glyceraldehyde 3-phosphate + Dihydroxyacetone in the cytoplasm. Fructose 6-phosphate aldolase (EC 4.1.2), encoded by G_NYS11865__46__1.
- D-Fructose 1,6-bisphosphate <=> Dihydroxyacetone phosphate + Glyceraldehyde 3-phosphate in the cytoplasm. Fructose-bisphosphate aldolase (EC 4.1.2.13), encoded by G_NYS16607__46__1.
- Dihydroxyacetone phosphate <=> Glyceraldehyde 3-phosphate in the cytoplasm. Triose-phosphate isomerase (EC 5.3.1.1), encoded by G_NYS13369__46__1.
- NAD+ + Glyceraldehyde 3-phosphate + Phosphate <=> 3-Phospho-D-glyceroyl phosphate + H+ + NADH in the cytoplasm. Glyceraldehyde-3-phosphate dehydrogenase (EC 1.2.1.12, 1.2.1.59), encoded by G_NYS16560__46__1.
- 3-Phospho-D-glycerate + ATP <=> 3-Phospho-D-glyceroyl phosphate + ADP in the cytoplasm. Phosphoglycerate kinase (EC 2.7.2.3), encoded by G_NYS16561__46__1.
- H+ + ATP + D-Glucose 1-phosphate => ADPglucose + Diphosphate in the cytoplasm. Glucose-1-phosphate adenylyltransferase (EC 2.7.7.27), no gene assigned.
- ADPglucose => H+ + ADP + Glycogen in the cytoplasm. Glycogen synthase (ADPGlc) (EC 2.4.1.21), encoded by G_NYS11357__46__1.
- Glycogen => Branching glycogen in the cytoplasm. 1,4-alpha-glucan branching enzyme (glycogen -> bglycogen) (EC 2.4.1.18), encoded by G_NYS11354__46__1.
- Branching glycogen => Glycogen in the cytoplasm. Glycogen debranching enzyme (bglycogen -> glycogen) (EC 2.4.1.18), encoded by G_NYS11354__46__1.
- D-Glucose 1-phosphate + H2O => Phosphate + D-Glucose in the cytoplasm. Glucose-1-phosphatase (EC 3.1.3.10), no gene assigned.
- D-Glycerate 2-phosphate <=> Phosphoenolpyruvate + H2O in the cytoplasm. Enolase (EC 4.2.1.11), encoded by G_NYS13585__46__1 or G_NYS12088__46__1.
- Phosphoenolpyruvate + H+ + ADP => ATP + Pyruvate in the cytoplasm. Pyruvate kinase (EC 2.7.1.40), encoded by G_NYS13091__46__1.
- ATP + H2O + Pyruvate => Phosphoenolpyruvate + 2 H+ + Phosphate + AMP in the cytoplasm. Phosphoenolpyruvate synthase (EC 2.7.9.2), encoded by G_NYS12948__46__1 or G_NYS16112__46__1 or G_NYS15345__46__1.
- NAD+ + Pyruvate + CoA => Acetyl-CoA + NADH + CO2 in the cytoplasm. Pyruvate dehydrogenase (EC 1.8.1.4, 1.2.1.51, 1.2.4.1, 2.3.1.12), encoded by (G_NYS13612__46__1 or G_NYS16007__46__1 or G_NYS16007__46__1 or G_NYS15390__46__1 or G_NYS15390__46__1) and G_NYS15391__46__1 and G_NYS15392__46__1 and G_NYS15422__46__1.
- H2O + D-Glucose 1-phosphate => D-Glucose + Phosphate in the periplasm. Glucose-1-phosphatase (EC 3.1.3.10), no gene assigned.
- D-Glycerate 2-phosphate <=> 3-Phospho-D-glycerate in the cytoplasm. Phosphoglycerate mutase (EC 5.4.2.1, 5.4.2.11, 5.4.2.12), encoded by G_NYS15523__46__1.
- H2O + D-Glucose 6-phosphate => Phosphate + D-Glucose in the cytoplasm. Glucose-6-phosphate phosphatase (EC 3.1.3.9, 3.1.3.58), encoded by G_NYS12212__46__1.

Genes: G_NYS13846__46__1, G_NYS13091__46__1, G_NYS13585__46__1, G_NYS12088__46__1, G_NYS16607__46__1, G_NYS12948__46__1, G_NYS16112__46__1, G_NYS15345__46__1, G_NYS11240__46__1, G_NYS14798__46__1, G_NYS16561__46__1, G_NYS16560__46__1, G_NYS15523__46__1, G_NYS13369__46__1, G_NYS12212__46__1, G_NYS13612__46__1, G_NYS16007__46__1, G_NYS15390__46__1, G_NYS15391__46__1, G_NYS15392__46__1, G_NYS15422__46__1, G_NYS11357__46__1, G_NYS11865__46__1, G_NYS11354__46__1

Subsystem: Glycolysis / Gluconeogenesis